Organism: Saccharomyces cerevisiae
Category: Metabolic

## Summary
The biosynthesis of cardiolipin (CL) begins in the endoplasmic reticulum. Glycerone phosphate interacts with an NADPH resulting in the release of NADP and glycerol 3-phosphate. Glycerol 3-phosphate reacts with glycerol-3-phosphate O-acyltransferase resulting in the release of 1-acyl-sn-glycerol 3-phosphate (lysophosphatidic acid or LysoPA). The resulting compound reacts with an acyl-CoA via lysophosphatidate acyltransferase, resulting in the release of a phosphatidic acid (PA or 1,2-diacyl-sn-glycerol 3-phosphate). Phosphatidic acid is transported to the mitochondrial outer membrane. Once in, it gets transported into the mitochondrial inner membrane. The phosphatidic acid reacts with cytidine triphosphate through a phosphatidate cytidyltransferase resulting in the release of a CDP-diacylglycerol (CDP-DG). The resulting compound reacts with a glycerol 3-phosphate through a CDP-diacylglycerol-glycerol-3-phosphate 3-phosphatidyltransferase resulting in the release of cytidine monophosphate and phosphatidylglycerophosphate (PGP). PGP reacts with phosphatidylglycerophosphatase GEP4 resulting in the release of phosphatidylglycerol (PG). PG reacts with a CDP-DG through a cardiolipin synthase resulting in the release of CL and cytidine monophosphate. Cardiolipin remodelling begins with the removal of an acyl chain to form 1-monolysocardiolipin (1-MLCL) via the lipase Cld1p. This is followed by the enzyme Taz1p transferring an acyl chain from a phospholipid (e.g. phosphatidylcholine) to reform cardiolipin.

## Steps
1. Hydrogen Ion + Glycerone phosphate + NADPH => NADP + Glycerol 3-phosphate
2. (2E)-Hexadecenoyl-CoA + Glycerol 3-phosphate => Coenzyme A + 1-palmitoylglycerol 3-phosphate; enzyme: Glycerol-3-phosphate O-acyltransferase (GPT2, SCT1)
3. Palmityl-CoA + 1-palmitoylglycerol 3-phosphate => Coenzyme A + PA(14:1(11Z)/15:1(9Z)); enzyme: oleoyl-CoA: lysophosphatidate acyltransferase (LOA1, ALE1, TGL4, SLC1, TGL5)
4. Transport: PA(14:1(11Z)/15:1(9Z)) [Mitochondrial Outer Membrane] => PA(14:1(11Z)/15:1(9Z)) [Inner Membrane]; transporter: Ups1/Mdm35p heterodimer (UPS1, MDM35)
5. Transport: PA(14:1(11Z)/15:1(9Z)) [Endoplasmic Reticulum] => PA(14:1(11Z)/15:1(9Z)) [Mitochondrial Outer Membrane]; transporter: ERMES COMPLEX (MMM1, MDM12, MDM10, MDM34)
6. PA(14:1(11Z)/15:1(9Z)) + Cytidine triphosphate + Hydrogen Ion => CDP-DG(14:1(11Z)/15:1(9Z)) + Pyrophosphate; enzyme: Phosphatidate cytidylyltransferase (CDS1, TAM41); EC 2.7.7.41
7. CDP-DG(14:1(11Z)/15:1(9Z)) + Glycerol 3-phosphate => Cytidine monophosphate + PGP(16:0/16:0) + Hydrogen Ion; enzyme: CDP-diacylglycerol--glycerol-3-phosphate 3-phosphatidyltransferase (PGS1); EC 2.7.8.5
8. Water + PGP(16:0/16:0) => PG(16:0/16:0) + Phosphate; enzyme: Phosphatidylglycerophosphatase GEP4, mitochondrial (GEP4); EC 3.1.3.27
9. PG(16:0/16:0) + CDP-DG(15:1(11Z)/20:1(13Z)) => Cytidine monophosphate + Hydrogen Ion + CL(14:1(11Z)/15:1(9Z)/15:1(11Z)/20:1(13Z)); enzyme: Cardiolipin synthase (CMP-forming) (CRD1); EC 2.7.8.41
10. CL(14:1(11Z)/15:1(9Z)/15:1(11Z)/20:1(13Z)) => CL(14:1(11Z)/15:1(9Z)/15:1(11Z)/20:1(13Z)) (the change is not specified)
11. CL(14:1(11Z)/15:1(9Z)/15:1(11Z)/20:1(13Z)) => 1-MLCL(0:0/16:0/16:0/16:0); enzyme: lipase Cldp1 (CENPK1137D_3078)
12. 1-MLCL(0:0/16:0/16:0/16:0) => 2-MLCL(16:0/16:0/16:0/0:0)
13. 2-MLCL(16:0/16:0/16:0/0:0) => 2-MLCL(16:0/16:0/16:0/0:0) (the change is not specified)
14. 2-MLCL(16:0/16:0/16:0/0:0) => CL(14:1(11Z)/15:1(9Z)/15:1(11Z)/20:1(13Z)); enzyme: transacylase Taz1p (CENPK1137D_1833)

## Proteins
Glycerol-3-phosphate O-acyltransferase 2 (GPT2, P36148); Glycerol-3-phosphate O-acyltransferase 1 (SCT1, P32784); acyl-CoA:lyso-phospholipid acyltransferase (ALE1, Q08548); Probable 1-acyl-sn-glycerol-3-phosphate acyltransferase (SLC1, P33333); Lipase 4 (TGL4, P36165); Lysophosphatidic acid:oleoyl-CoA acyltransferase 1 (LOA1, Q06508); Lipase 5 (TGL5, Q12043); CDP-diacylglycerol--glycerol-3-phosphate 3-phosphatidyltransferase (PGS1, P25578); Phosphatidate cytidylyltransferase, mitochondrial (TAM41, P53230); Phosphatidylglycerophosphatase GEP4, mitochondrial (GEP4, P38812); Protein UPS1, mitochondrial (UPS1, Q05776); Mitochondrial distribution and morphology protein 34 (MDM34, P53083); Phosphatidate cytidylyltransferase (CDS1, P38221); Mitochondrial distribution and morphology protein 35 (MDM35, O60200); Maintenance of mitochondrial morphology protein 1 (MMM1, P41800); Mitochondrial distribution and morphology protein 10 (MDM10, P18409); Mitochondrial distribution and morphology protein 12 (MDM12, Q92328); Cardiolipin synthase (CMP-forming) (CRD1, Q07560); lipase Cldp1 (CENPK1137D_3078, N1P9W4); transacylase Taz1p (CENPK1137D_1833, N1NWI7)

## Metabolites
(2E)-Hexadecenoyl-CoA; 1-MLCL(0:0/16:0/16:0/16:0); 1-palmitoylglycerol 3-phosphate; 2-MLCL(16:0/16:0/16:0/0:0); CDP-DG(14:1(11Z)/15:1(9Z)); CDP-DG(15:1(11Z)/20:1(13Z)); CL(14:1(11Z)/15:1(9Z)/15:1(11Z)/20:1(13Z)); Coenzyme A; Cytidine monophosphate; Cytidine triphosphate; Glycerol 3-phosphate; Glycerone phosphate; Hydrogen Ion; NADP; NADPH; PA(14:1(11Z)/15:1(9Z)); PG(16:0/16:0); PGP(16:0/16:0); Palmityl-CoA; Phosphate; Pyrophosphate; Water

Pathway: Cardiolipin Biosynthesis CL(14:1(11Z)/15:1(9Z)/15:1(11Z)/20:1(13Z)) (SMP0009030, PW009888)